Sulfur relay system in an organism that the file does not name
Subsystem of ecModel_batch (Yeast-Species-GEMs, ec_yHMPu5000034710_Kluyveromyces_dobzhanskii_GEM), a genome-scale metabolic model of an organism that the file does not name. It holds 3 reactions and 3 genes.

- hydrogen peroxide + TRX1 → pmet_r_0552 in the peroxisome. hydrogen peroxide reductase (thioredoxin) (arm), encoded by (TRX2 [A0A0A8L9B0_9SACH] and AHP1 [A0A0A8LBN1_9SACH]) or (TRX1 [YLR043C] and AHP1 [A0A0A8LBN1_9SACH]).
- pmet_r_0552 [peroxisome] + 2.9026e-07 prot_A0A0A8L9B0 [cytoplasm] + 2.9026e-07 prot_A0A0A8LBN1 [cytoplasm] → 2 H2O [peroxisome] + TRX1 disulphide [peroxisome]. hydrogen peroxide reductase (thioredoxin) (No1), encoded by TRX2 [A0A0A8L9B0_9SACH] and AHP1 [A0A0A8LBN1_9SACH].
- pmet_r_0552 [peroxisome] + 2.9026e-07 prot_A0A0A8LBN1 [cytoplasm] → 2 H2O [peroxisome] + TRX1 disulphide [peroxisome]. hydrogen peroxide reductase (thioredoxin) (No2), encoded by AHP1 [A0A0A8LBN1_9SACH].

Genes: TRX2, AHP1, TRX1